One subsystem of P3_H7 (Mvgnu/glyclact), a genome-scale metabolic model of an organism or community that the file does not name: 4 reactions and 3 genes.
The model file names no subsystems; reactions are grouped by the subsystem or pathway that their identifiers have in BiGG, VMH, KEGG or MetaCyc, so a group may be only a fragment of its pathway.

- Adenosyl-cobyric acid + 1-Aminopropan-2-ol + ATP -> Adenosyl cobinamide + ADP + H+ + Phosphate in the cytosol. Adenosylcobinamide-phosphate synthase (EC 6.3.1.10), encoded by NDCMDGGI_01086 or NDCMDGGI_01087.
- 4-Amino-5-hydroxymethyl-2-methylpyrimidine + CTP -> 4-Amino-2-methyl-5-phosphomethylpyrimidine + CDP + H+ in the cytosol. Hydroxymethylpyrimidine kinase (CTP), encoded by NDCMDGGI_00342.
- 4-Amino-5-hydroxymethyl-2-methylpyrimidine + UTP -> 4-Amino-2-methyl-5-phosphomethylpyrimidine + H+ + UDP in the cytosol. Hydroxymethylpyrimidine kinase (UTP), encoded by NDCMDGGI_00342.
- 4-Amino-5-hydroxymethyl-2-methylpyrimidine + GTP -> 4-Amino-2-methyl-5-phosphomethylpyrimidine + GDP + H+ in the cytosol. Hydroxymethylpyrimidine kinase (GTP), encoded by NDCMDGGI_00342.

Genes: NDCMDGGI_01086, NDCMDGGI_01087, NDCMDGGI_00342

Subsystem: Vitamins and Cofactor Biosynthesis